Biosynthesis of cofactors - Phytophthora sojae
KEGG pathway psoj01240
Organism: Phytophthora sojae (Eukaryotes > Protists > Stramenopiles > Oomycetes)
The steps and any description are KEGG's general ones. This genome's genes are matched to them by orthology.
Class: Pathway map

Tetrahydrofolate biosynthesis, mediated by PTPS, GTP => THF (module M00841, complete in this genome):
1) GTP => Formamidopyrimidine nucleoside triphosphate. GTP + H2O <=> Formamidopyrimidine nucleoside triphosphate (R00428, EC 3.5.4.16). Catalysed by GTP cyclohydrolase IA: PHYSODRAFT_355289.
2) Formamidopyrimidine nucleoside triphosphate => 2,5-Diaminopyrimidine nucleoside triphosphate. Formamidopyrimidine nucleoside triphosphate + H2O <=> 2,5-Diaminopyrimidine nucleoside triphosphate + Formate (R05046, EC 3.5.4.16). Catalysed by GTP cyclohydrolase IA: PHYSODRAFT_355289.
3) 2,5-Diaminopyrimidine nucleoside triphosphate <=> 2,5-Diamino-6-(5'-triphosphoryl-3',4'-trihydroxy-2'-oxopentyl)-amino-4-oxopyrimidine (R05048, EC 3.5.4.16). Catalysed by GTP cyclohydrolase IA: PHYSODRAFT_355289.
4) 2,5-Diamino-6-(5'-triphosphoryl-3',4'-trihydroxy-2'-oxopentyl)-amino-4-oxopyrimidine => 7,8-Dihydroneopterin 3'-triphosphate. 7,8-Dihydroneopterin 3'-triphosphate + H2O <=> 2,5-Diamino-6-(5'-triphosphoryl-3',4'-trihydroxy-2'-oxopentyl)-amino-4-oxopyrimidine (R04639, EC 3.5.4.16). Catalysed by GTP cyclohydrolase IA: PHYSODRAFT_355289.
5) 7,8-Dihydroneopterin 3'-triphosphate => 6-(Hydroxymethyl)-7,8-dihydropterin. 7,8-Dihydroneopterin 3'-triphosphate <=> 6-(Hydroxymethyl)-7,8-dihydropterin + Glycolaldehyde triphosphate (R11719, EC 4.1.2.60). Catalysed by dihydroneopterin triphosphate aldolase (PTPS-III) / 6-pyruvoyltetrahydropterin synthase: PHYSODRAFT_471775.
6) 6-(Hydroxymethyl)-7,8-dihydropterin => 6-Hydroxymethyl-7,8-dihydropterin diphosphate. ATP + 6-(Hydroxymethyl)-7,8-dihydropterin <=> AMP + 6-Hydroxymethyl-7,8-dihydropterin diphosphate (R03503, EC 2.7.6.3). Catalysed by 2-amino-4-hydroxy-6-hydroxymethyldihydropteridine diphosphokinase / dihydropteroate synthase: PHYSODRAFT_565841.
7) 6-Hydroxymethyl-7,8-dihydropterin diphosphate => Dihydropteroate. 6-Hydroxymethyl-7,8-dihydropterin diphosphate + 4-Aminobenzoate <=> Diphosphate + Dihydropteroate (R03067, EC 2.5.1.15). Catalysed by 2-amino-4-hydroxy-6-hydroxymethyldihydropteridine diphosphokinase / dihydropteroate synthase: PHYSODRAFT_565841.
* Alternative to steps 6-7: 6-(Hydroxymethyl)-7,8-dihydropterin => Dihydropteroate. 6-(Hydroxymethyl)-7,8-dihydropterin + 4-Aminobenzoate <=> Dihydropteroate + H2O (R03066, EC 2.5.1.15). Catalysed by 2-amino-4-hydroxy-6-hydroxymethyldihydropteridine diphosphokinase / dihydropteroate synthase: PHYSODRAFT_565841.
8) Dihydropteroate => Dihydrofolate. ATP + Dihydropteroate + L-Glutamate <=> ADP + Orthophosphate + Dihydrofolate (R02237, EC 6.3.2.12, 6.3.2.17). Catalysed by folylpolyglutamate synthase: PHYSODRAFT_560855; dihydrofolate synthase / folylpolyglutamate synthase: PHYSODRAFT_320963.
9) Dihydrofolate <=> Tetrahydrofolate. Tetrahydrofolate + NAD+ <=> Dihydrofolate + NADH + H+ (R00936, EC 1.5.1.3). Catalysed by dihydrofolate reductase / thymidylate synthase: PHYSODRAFT_555231. Alternatively: Tetrahydrofolate + NADP+ <=> Dihydrofolate + NADPH + H+ (R00939, EC 1.5.1.3). Catalysed by dihydrofolate reductase / thymidylate synthase: PHYSODRAFT_555231.

Pyrimidine ribonucleotide biosynthesis, UMP => UDP/UTP,CDP/CTP (module M00052, complete in this genome):
1) UMP <=> UDP. ATP + UMP <=> ADP + UDP (R00158, EC 2.7.4.14). Catalysed by UMP-CMP kinase: PHYSODRAFT_251122.
2) UDP <=> UTP. ATP + UDP <=> ADP + UTP (R00156, EC 2.7.4.6). Catalysed by nucleoside-diphosphate kinase: PHYSODRAFT_286691, PHYSODRAFT_322150, PHYSODRAFT_464988; adenylate/nucleoside-diphosphate kinase: PHYSODRAFT_467823.
3) UTP => CTP. ATP + UTP + Ammonia <=> ADP + Orthophosphate + CTP (R00571, EC 6.3.4.2). Catalysed by CTP synthase: PHYSODRAFT_344165. Alternatively: ATP + UTP + L-Glutamine + H2O <=> ADP + Orthophosphate + CTP + L-Glutamate (R00573, EC 6.3.4.2). Catalysed by CTP synthase: PHYSODRAFT_344165.
4) CTP <=> CDP. ATP + CDP <=> ADP + CTP (R00570, EC 2.7.4.6). Catalysed by nucleoside-diphosphate kinase: PHYSODRAFT_286691, PHYSODRAFT_322150, PHYSODRAFT_464988; adenylate/nucleoside-diphosphate kinase: PHYSODRAFT_467823.

Biotin biosynthesis, pimeloyl-ACP/CoA => biotin (module M00123, complete in this genome):
1) Pimeloyl-[acyl-carrier protein] => 8-Amino-7-oxononanoate. Pimeloyl-[acyl-carrier protein] + L-Alanine <=> 8-Amino-7-oxononanoate + Acyl-carrier protein + CO2 (R10124, EC 2.3.1.47). Catalysed by 8-amino-7-oxononanoate synthase: PHYSODRAFT_249080.
2) New starting compound: Pimeloyl-CoA => 8-Amino-7-oxononanoate. Pimeloyl-CoA + L-Alanine <=> 8-Amino-7-oxononanoate + CoA + CO2 (R03210, EC 2.3.1.47). Catalysed by 8-amino-7-oxononanoate synthase: PHYSODRAFT_249080.
3) 8-Amino-7-oxononanoate => 7,8-Diaminononanoate. S-Adenosyl-L-methionine + 8-Amino-7-oxononanoate <=> S-Adenosyl-4-methylthio-2-oxobutanoate + 7,8-Diaminononanoate (R03231, EC 2.6.1.62). Catalysed by bifunctional dethiobiotin synthetase / spermidine---8-amino-7-oxononanoate transaminase: PHYSODRAFT_258968.
4) 7,8-Diaminononanoate => Dethiobiotin. ATP + 7,8-Diaminononanoate + CO2 <=> ADP + Orthophosphate + Dethiobiotin (R03182, EC 6.3.3.3). Catalysed by bifunctional dethiobiotin synthetase / spermidine---8-amino-7-oxononanoate transaminase: PHYSODRAFT_258968.
5) Dethiobiotin => Biotin. Dethiobiotin + Sulfur donor + 2 S-Adenosyl-L-methionine + 2 e- + 2 H+ <=> Biotin + 2 L-Methionine + 2 5'-Deoxyadenosine (R01078, EC 2.8.1.6). Catalysed by biotin synthase: PHYSODRAFT_340219, PHYSODRAFT_526228.

Adenine ribonucleotide biosynthesis, IMP => ADP,ATP (module M00049, complete in this genome):
1) IMP => N6-(1,2-Dicarboxyethyl)-AMP. GTP + IMP + L-Aspartate <=> GDP + Orthophosphate + N6-(1,2-Dicarboxyethyl)-AMP (R01135, EC 6.3.4.4). Catalysed by adenylosuccinate synthase: PHYSODRAFT_347172, PHYSODRAFT_347173.
2) N6-(1,2-Dicarboxyethyl)-AMP => AMP. N6-(1,2-Dicarboxyethyl)-AMP <=> Fumarate + AMP (R01083, EC 4.3.2.2). Catalysed by adenylosuccinate lyase: PHYSODRAFT_325085.
3) AMP => ADP. ATP + AMP <=> 2 ADP (R00127, EC 2.7.4.3). Catalysed by adenylate kinase: PHYSODRAFT_284142, PHYSODRAFT_286774, PHYSODRAFT_317051, PHYSODRAFT_320238, PHYSODRAFT_355216, PHYSODRAFT_514445, PHYSODRAFT_517942, PHYSODRAFT_517977, PHYSODRAFT_530809; adenylate kinase: PHYSODRAFT_336490; adenylate/nucleoside-diphosphate kinase: PHYSODRAFT_467823.
4) ADP => ATP. ATP + NDP <=> ADP + Nucleoside triphosphate (R00331, EC 2.7.4.6). Catalysed by nucleoside-diphosphate kinase: PHYSODRAFT_286691, PHYSODRAFT_322150, PHYSODRAFT_464988; adenylate/nucleoside-diphosphate kinase: PHYSODRAFT_467823.

Lipoic acid biosynthesis, plants and bacteria, octanoyl-ACP => dihydrolipoyl-E2/H (module M00881, complete in this genome):
1) Octanoyl-[acp] => [Lipoyl-carrier protein E2]-N6-octanoyl-L-lysine. Octanoyl-[acp] + Lipoyl-carrier protein E2 <=> [Lipoyl-carrier protein E2]-N6-octanoyl-L-lysine + Acyl-carrier protein (R12427, EC 2.3.1.181). Catalysed by lipoyl(octanoyl) transferase: PHYSODRAFT_284246.
2) [Lipoyl-carrier protein E2]-N6-octanoyl-L-lysine => Enzyme N6-(dihydrolipoyl)lysine. [Lipoyl-carrier protein E2]-N6-octanoyl-L-lysine + [Fe-S] cluster scaffold protein carrying a [4Fe-4S]2+ cluster + 2 S-Adenosyl-L-methionine + 2 Reduced [2Fe-2S] ferredoxin + 8 H+ <=> Enzyme N6-(dihydrolipoyl)lysine + [Fe-S] cluster scaffold protein + 2 Hydrogen sulfide + 4 Fe2+ + 2 L-Methionine + 2 5'-Deoxyadenosine + 2 Oxidized [2Fe-2S] ferredoxin (R12423, EC 2.8.1.8). Catalysed by lipoyl synthase: PHYSODRAFT_562522.
3) From the substrate of step 1: Octanoyl-[acp] => [Glycine cleavage system H]-N6-octanoyl-L-lysine. Octanoyl-[acp] + Glycine cleavage system H <=> [Glycine cleavage system H]-N6-octanoyl-L-lysine + Acyl-carrier protein (R12428, EC 2.3.1.181). Catalysed by lipoyl(octanoyl) transferase: PHYSODRAFT_284246.
4) [Glycine cleavage system H]-N6-octanoyl-L-lysine => Dihydrolipoylprotein. [Glycine cleavage system H]-N6-octanoyl-L-lysine + [Fe-S] cluster scaffold protein carrying a [4Fe-4S]2+ cluster + 2 S-Adenosyl-L-methionine + 2 Reduced [2Fe-2S] ferredoxin + 8 H+ <=> Dihydrolipoylprotein + [Fe-S] cluster scaffold protein + 2 Hydrogen sulfide + 4 Fe2+ + 2 L-Methionine + 2 5'-Deoxyadenosine + 2 Oxidized [2Fe-2S] ferredoxin (R12424, EC 2.8.1.8). Catalysed by lipoyl synthase: PHYSODRAFT_562522.

Heme biosynthesis, plants and bacteria, glutamate => heme (module M00121, partly present):
1) L-Glutamate => L-Glutamyl-tRNA(Glu). tRNA(Glu) + L-Glutamate + ATP <=> L-Glutamyl-tRNA(Glu) + Diphosphate + AMP (R05578, EC 6.1.1.17). Catalysed by glutamyl-tRNA synthetase: PHYSODRAFT_284659.
2) L-Glutamyl-tRNA(Glu) => (S)-4-Amino-5-oxopentanoate. Reaction R04109. No gene is listed for this step.
3) (S)-4-Amino-5-oxopentanoate => 5-Aminolevulinate. Reaction R02272. No gene is listed for this step.
4) 5-Aminolevulinate => Porphobilinogen. 2 5-Aminolevulinate <=> Porphobilinogen + 2 H2O (R00036, EC 4.2.1.24). Catalysed by porphobilinogen synthase: PHYSODRAFT_285964.
5) Porphobilinogen => Hydroxymethylbilane. 4 Porphobilinogen + H2O <=> Hydroxymethylbilane + 4 Ammonia (R00084, EC 2.5.1.61). Catalysed by hydroxymethylbilane synthase: PHYSODRAFT_328896, PHYSODRAFT_336580, PHYSODRAFT_340850.
6) Hydroxymethylbilane => Uroporphyrinogen III. Hydroxymethylbilane <=> Uroporphyrinogen III + H2O (R03165, EC 4.2.1.75). Catalysed by uroporphyrinogen-III synthase: PHYSODRAFT_490271.
7) Uroporphyrinogen III => Coproporphyrinogen III. Uroporphyrinogen III <=> Coproporphyrinogen III + 4 CO2 (R03197, EC 4.1.1.37). Catalysed by uroporphyrinogen decarboxylase: PHYSODRAFT_354807.
8) Coproporphyrinogen III => Protoporphyrinogen IX. Coproporphyrinogen III + Oxygen <=> Protoporphyrinogen IX + 2 CO2 + 2 H2O (R03220, EC 1.3.3.3). Catalysed by coproporphyrinogen III oxidase: PHYSODRAFT_347458, PHYSODRAFT_563374.
9) Protoporphyrinogen IX => Protoporphyrin. Reaction R03222 or R09489 or R12605. No gene is listed for this step.
10) Protoporphyrin => Heme. Protoporphyrin + Fe2+ <=> Heme + 2 H+ (R00310, EC 4.98.1.1). Catalysed by protoporphyrin/coproporphyrin ferrochelatase: PHYSODRAFT_562616.

Ascorbate biosynthesis, animals, glucose-1P => ascorbate (module M00129, partly present):
1) D-Glucose 1-phosphate => UDP-glucose. UTP + D-Glucose 1-phosphate <=> Diphosphate + UDP-glucose (R00289, EC 2.7.7.9). Catalysed by UTP--glucose-1-phosphate uridylyltransferase: PHYSODRAFT_510163.
2) UDP-glucose => UDP-glucuronate. UDP-glucose + H2O + 2 NAD+ <=> UDP-glucuronate + 2 NADH + 2 H+ (R00286, EC 1.1.1.22). Catalysed by UDPglucose 6-dehydrogenase: PHYSODRAFT_336944.
3) UDP-glucuronate => beta-D-Glucuronoside. Reaction R01383. No gene is listed for this step.
4) beta-D-Glucuronoside => D-Glucuronate. Reaction R01478. No gene is listed for this step.
5) D-Glucuronate => L-Gulonate. L-Gulonate + NADP+ <=> D-Glucuronate + NADPH + H+ (R01481, EC 1.1.1.2). Catalysed by alcohol dehydrogenase (NADP+): PHYSODRAFT_257013, PHYSODRAFT_287118, PHYSODRAFT_287119, PHYSODRAFT_325872, PHYSODRAFT_337582, PHYSODRAFT_338154, PHYSODRAFT_347561, PHYSODRAFT_355296, PHYSODRAFT_355299, PHYSODRAFT_548576, PHYSODRAFT_563676.
6) L-Gulonate => L-Gulono-1,4-lactone. L-Gulono-1,4-lactone + H2O <=> L-Gulonate (R02933, EC 3.1.1.17). Catalysed by gluconolactonase: PHYSODRAFT_251626, PHYSODRAFT_319344.
7) L-Gulono-1,4-lactone => Ascorbate. Reaction R03184 then R00647 or R10053. No gene is listed for this step.

NAD biosynthesis, aspartate => quinolinate => NAD (module M00115, partly present):
1) L-Aspartate => Iminoaspartate. Reaction R00481 or R07410 or R07407. No gene is listed for this step.
2) Iminoaspartate => Quinolinate. Quinolinate + 2 H2O + Orthophosphate <=> Iminoaspartate + Glycerone phosphate (R04292, EC 2.5.1.72). Catalysed by quinolinate synthase: PHYSODRAFT_555281.
3) Quinolinate => Nicotinate D-ribonucleotide. Nicotinate D-ribonucleotide + Diphosphate + CO2 <=> Quinolinate + 5-Phospho-alpha-D-ribose 1-diphosphate (R03348, EC 2.4.2.19). Catalysed by nicotinate-nucleotide pyrophosphorylase (carboxylating): PHYSODRAFT_535380.
4) Nicotinate D-ribonucleotide => Deamino-NAD+. ATP + Nicotinate D-ribonucleotide <=> Diphosphate + Deamino-NAD+ (R03005, EC 2.7.7.1, 2.7.7.18). Catalysed by nicotinamide mononucleotide adenylyltransferase: PHYSODRAFT_509104.
5) Deamino-NAD+ => NAD+. ATP + Deamino-NAD+ + L-Glutamine + H2O <=> AMP + Diphosphate + NAD+ + L-Glutamate (R00257, EC 6.3.5.1). Catalysed by NAD+ synthase (glutamine-hydrolysing): PHYSODRAFT_556406.

Coenzyme A biosynthesis, pantothenate => CoA (module M00120, partly present):
1) Pantothenate => D-4'-Phosphopantothenate. ATP + Pantothenate <=> ADP + D-4'-Phosphopantothenate (R03018, EC 2.7.1.33). Catalysed by type II pantothenate kinase: PHYSODRAFT_532657.
2) D-4'-Phosphopantothenate => (R)-4'-Phosphopantothenoyl-L-cysteine. ATP + D-4'-Phosphopantothenate + L-Cysteine <=> AMP + Diphosphate + (R)-4'-Phosphopantothenoyl-L-cysteine (R04230, EC 6.3.2.51). Catalysed by phosphopantothenate---cysteine ligase (ATP): PHYSODRAFT_506618.
3) (R)-4'-Phosphopantothenoyl-L-cysteine => Pantetheine 4'-phosphate. Reaction R03269. No gene is listed for this step.
4) Pantetheine 4'-phosphate => Dephospho-CoA. ATP + Pantetheine 4'-phosphate <=> Diphosphate + Dephospho-CoA (R03035, EC 2.7.7.3). Catalysed by phosphopantetheine adenylyltransferase / dephospho-CoA kinase: PHYSODRAFT_320933.
5) Dephospho-CoA => CoA. ATP + Dephospho-CoA <=> ADP + CoA (R00130, EC 2.7.1.24). Catalysed by dephospho-CoA kinase: PHYSODRAFT_498802; phosphopantetheine adenylyltransferase / dephospho-CoA kinase: PHYSODRAFT_320933.

Pantothenate biosynthesis, valine/L-aspartate => pantothenate (module M00119, partly present):
1) L-Valine <=> 3-Methyl-2-oxobutanoic acid. L-Valine + 2-Oxoglutarate <=> 3-Methyl-2-oxobutanoic acid + L-Glutamate (R01214, EC 2.6.1.42). Catalysed by branched-chain amino acid aminotransferase: PHYSODRAFT_349622.
2) 3-Methyl-2-oxobutanoic acid => 2-Dehydropantoate. 5,10-Methylenetetrahydrofolate + 3-Methyl-2-oxobutanoic acid + H2O <=> Tetrahydrofolate + 2-Dehydropantoate (R01226, EC 2.1.2.11). Catalysed by 3-methyl-2-oxobutanoate hydroxymethyltransferase: PHYSODRAFT_548747, PHYSODRAFT_563832.
3) 2-Dehydropantoate => (R)-Pantoate. Reaction R02472. No gene is listed for this step.
4) New starting compound: L-Aspartate => beta-Alanine. Reaction R00489. No gene is listed for this step.
5) (R)-Pantoate + beta-Alanine => Pantothenate. ATP + (R)-Pantoate + beta-Alanine <=> AMP + Diphosphate + Pantothenate (R02473, EC 6.3.2.1). Catalysed by pantoate--beta-alanine ligase: PHYSODRAFT_558541.

Molybdenum cofactor biosynthesis, GTP => molybdenum cofactor (module M00880, partly present):
1) GTP => (8S)-3',8-Cyclo-7,8-dihydroguanosine 5'-triphosphate. Reaction R09394. No gene is listed for this step.
2) (8S)-3',8-Cyclo-7,8-dihydroguanosine 5'-triphosphate => Precursor Z. Reaction R11372. No gene is listed for this step.
3) Precursor Z => Molybdopterin. Precursor Z + 2 Thiocarboxy-[sulfur-carrier protein] <=> Molybdopterin + 2 Sulfur-carrier protein (R09395, EC 2.8.1.12). Catalysed by molybdopterin synthase catalytic subunit: PHYSODRAFT_556917.
4) Molybdopterin => Adenylated molybdopterin. ATP + Molybdopterin <=> Diphosphate + Adenylated molybdopterin (R09726, EC 2.7.7.75). Catalysed by gephyrin: PHYSODRAFT_562882.
5) Adenylated molybdopterin => Molybdoenzyme molybdenum cofactor. Adenylated molybdopterin + Molybdate <=> Molybdoenzyme molybdenum cofactor + AMP + H2O (R09735, EC 2.10.1.1). Catalysed by gephyrin: PHYSODRAFT_562882.

C1-unit interconversion, prokaryotes (module M00140, partly present):
1) Tetrahydrofolate => 5,10-Methylenetetrahydrofolate. 5,10-Methylenetetrahydrofolate + Glycine + H2O <=> Tetrahydrofolate + L-Serine (R00945, EC 2.1.2.1). Catalysed by glycine hydroxymethyltransferase: PHYSODRAFT_354725, PHYSODRAFT_361869, PHYSODRAFT_545931.
2) 5,10-Methylenetetrahydrofolate <=> 5,10-Methenyltetrahydrofolate. Reaction R01220. No gene is listed for this step.
3) 5,10-Methenyltetrahydrofolate <=> 10-Formyltetrahydrofolate. Reaction R01655. No gene is listed for this step.
4) 10-Formyltetrahydrofolate => Tetrahydrofolate. Tetrahydrofolate + Formate + ATP <=> ADP + Orthophosphate + 10-Formyltetrahydrofolate (R00943, EC 6.3.4.3). Catalysed by formate--tetrahydrofolate ligase: PHYSODRAFT_333950.

Glutathione biosynthesis, glutamate => glutathione (module M00118, partly present):
1) L-Glutamate => gamma-L-Glutamyl-L-cysteine. ATP + L-Glutamate + L-Cysteine <=> ADP + Orthophosphate + gamma-L-Glutamyl-L-cysteine (R00894, EC 6.3.2.2). Catalysed by glutamate---cysteine ligase catalytic subunit: PHYSODRAFT_348222.
2) gamma-L-Glutamyl-L-cysteine => Glutathione. ATP + gamma-L-Glutamyl-L-cysteine + Glycine <=> ADP + Orthophosphate + Glutathione (R00497, EC 6.3.2.3). Catalysed by glutathione synthase: PHYSODRAFT_499593.

Further reactions:
* Malonyl-[acp] methyl ester => 3-Ketoglutaryl-[acp] methyl ester. Malonyl-[acp] methyl ester + Malonyl-[acyl-carrier protein] <=> 3-Ketoglutaryl-[acp] methyl ester + CO2 + Acyl-carrier protein (R10115, EC 2.3.1.179). Catalysed by 3-oxoacyl-[acyl-carrier-protein] synthase II: PHYSODRAFT_351670, PHYSODRAFT_508261.
* Glutaryl-[acp] methyl ester => 3-Ketopimeloyl-[acp] methyl ester. Glutaryl-[acp] methyl ester + Malonyl-[acyl-carrier protein] <=> 3-Ketopimeloyl-[acp] methyl ester + CO2 + Acyl-carrier protein (R10119, EC 2.3.1.179). Catalysed by 3-oxoacyl-[acyl-carrier-protein] synthase II: PHYSODRAFT_351670, PHYSODRAFT_508261.
* GTP => 2,5-Diamino-6-(5-phospho-D-ribosylamino)pyrimidin-4(3H)-one. GTP + 4 H2O <=> Formate + 2,5-Diamino-6-(5-phospho-D-ribosylamino)pyrimidin-4(3H)-one + 2 Orthophosphate (R00425, EC 3.5.4.25). Catalysed by 3,4-dihydroxy 2-butanone 4-phosphate synthase / GTP cyclohydrolase II: PHYSODRAFT_316956, PHYSODRAFT_562495.
* D-Ribulose 5-phosphate => L-3,4-Dihydroxybutan-2-one 4-phosphate. D-Ribulose 5-phosphate <=> L-3,4-Dihydroxybutan-2-one 4-phosphate + Formate (R07281, EC 4.1.99.12). Catalysed by 3,4-dihydroxy 2-butanone 4-phosphate synthase / GTP cyclohydrolase II: PHYSODRAFT_316956, PHYSODRAFT_562495.
* 5-Amino-6-(1-D-ribitylamino)uracil + L-3,4-Dihydroxybutan-2-one 4-phosphate => 6,7-Dimethyl-8-(D-ribityl)lumazine. 5-Amino-6-(1-D-ribitylamino)uracil + L-3,4-Dihydroxybutan-2-one 4-phosphate <=> 6,7-Dimethyl-8-(D-ribityl)lumazine + 2 H2O + Orthophosphate (R04457, EC 2.5.1.78). Catalysed by 6,7-dimethyl-8-ribityllumazine synthase: PHYSODRAFT_502629, PHYSODRAFT_535630, PHYSODRAFT_560112.
* Riboflavin => FMN. ATP + Riboflavin <=> ADP + FMN (R00549, EC 2.7.1.26). Catalysed by riboflavin kinase: PHYSODRAFT_257792.
* FMN => FAD. ATP + FMN <=> Diphosphate + FAD (R00161, EC 2.7.7.2). Catalysed by FAD synthetase: PHYSODRAFT_477086.
* 4-Hydroxybenzoate + all-trans-Polyprenyl diphosphate => 4-Hydroxy-3-polyprenylbenzoate. all-trans-Polyprenyl diphosphate + 4-Hydroxybenzoate <=> 4-Hydroxy-3-polyprenylbenzoate + Diphosphate (R05000, EC 2.5.1.39). Catalysed by 4-hydroxybenzoate polyprenyltransferase: PHYSODRAFT_309938.
* 4-Hydroxy-3-polyprenylbenzoate => 2-Polyprenylphenol. 2-Polyprenylphenol + CO2 <=> 4-Hydroxy-3-polyprenylbenzoate (R04985, EC 4.1.1.98). Catalysed by flavin prenyltransferase: PHYSODRAFT_310787.
* Cob(II)yrinate a,c diamide => Adenosyl cobyrinate a,c diamide. 2 ATP + 2 Cob(II)yrinate a,c diamide + [Reduced NADPH---hemoprotein reductase] <=> 2 Triphosphate + 2 Adenosyl cobyrinate a,c diamide + [Oxidized NADPH---hemoprotein reductase] (R12184, EC 2.5.1.17). Catalysed by cob(I)alamin adenosyltransferase: PHYSODRAFT_285842.
* Coproporphyrin III => Fe-coproporphyrin III. Fe-coproporphyrin III + 2 H+ <=> Coproporphyrin III + Fe2+ (R11329, EC 4.99.1.9). Catalysed by protoporphyrin/coproporphyrin ferrochelatase: PHYSODRAFT_562616.
* 4-Hydroxy-3-polyprenylbenzoate => 3,4-Dihydroxy-5-polyprenylbenzoate. 4-Hydroxy-3-polyprenylbenzoate + 2 Reduced [2Fe-2S] ferredoxin + Oxygen + 2 H+ <=> 3,4-Dihydroxy-5-polyprenylbenzoate + 2 Oxidized [2Fe-2S] ferredoxin + H2O (R08770, EC 1.14.15.45). Catalysed by 4-hydroxy-3-polyprenylbenzoate 5-hydroxylase / 2-methoxy-6-polyprenylphenol 4-hydroxylase: PHYSODRAFT_562005.
* 3-Methoxy-4-hydroxy-5-polyprenylbenzoate => 2-Polyprenyl-6-methoxyphenol. 3-Methoxy-4-hydroxy-5-polyprenylbenzoate <=> 2-Polyprenyl-6-methoxyphenol + CO2 (R08772, EC 4.1.1.130). Catalysed by 4-hydroxy-3-methoxy-5-polyprenylbenzoate decarboxylase: PHYSODRAFT_559076.
* D-Mannose 6-phosphate <=> D-Mannose 1-phosphate (R01818, EC 5.4.2.8). Catalysed by phosphomannomutase: PHYSODRAFT_526336.
* D-Mannose 1-phosphate => GDP-mannose. GTP + D-Mannose 1-phosphate <=> Diphosphate + GDP-mannose (R00885, EC 2.7.7.13). Catalysed by mannose-1-phosphate guanylyltransferase: PHYSODRAFT_284878, PHYSODRAFT_284879, PHYSODRAFT_319613.
* L-Galactono-1,4-lactone => Ascorbate. L-Galactono-1,4-lactone + 2 Ferricytochrome c <=> Ascorbate + 2 Ferrocytochrome c + 2 H+ (R00640, EC 1.3.2.3). Catalysed by L-galactono-1,4-lactone dehydrogenase: PHYSODRAFT_485337.
* Thiamin monophosphate => Thiamine. Thiamin monophosphate + H2O <=> Thiamine + Orthophosphate (R02135, EC 3.1.3.1). Catalysed by alkaline phosphatase: PHYSODRAFT_475742, PHYSODRAFT_476501.
* Thiamine => Thiamin diphosphate. ATP + Thiamine <=> AMP + Thiamin diphosphate (R00619, EC 2.7.6.2). Catalysed by thiamine pyrophosphokinase: PHYSODRAFT_565547.
* (S)-Dihydroorotate => Orotate. (S)-Dihydroorotate + Quinone <=> Orotate + Hydroquinone (R01868, EC 1.3.5.2). Catalysed by dihydroorotate dehydrogenase: PHYSODRAFT_557375.
* Orotate + 5-Phospho-alpha-D-ribose 1-diphosphate => Orotidine 5'-phosphate. Orotidine 5'-phosphate + Diphosphate <=> Orotate + 5-Phospho-alpha-D-ribose 1-diphosphate (R01870, EC 2.4.2.10). Catalysed by uridine monophosphate synthetase: PHYSODRAFT_514737.
* Orotidine 5'-phosphate => UMP. Orotidine 5'-phosphate <=> UMP + CO2 (R00965, EC 4.1.1.23). Catalysed by uridine monophosphate synthetase: PHYSODRAFT_514737.
* 3-Aminopropanal => beta-Alanine. 3-Aminopropanal + NAD+ + H2O <=> beta-Alanine + NADH + H+ (R00904, EC 1.2.1.3). Catalysed by aldehyde dehydrogenase (NAD+): PHYSODRAFT_256563, PHYSODRAFT_352984, PHYSODRAFT_353899, PHYSODRAFT_483906, PHYSODRAFT_501339, PHYSODRAFT_541556, PHYSODRAFT_556984.
* 8-Amino-7-(carboxyamino)nonanoate => Dethiobiotin. 8-Amino-7-(carboxyamino)nonanoate + ATP <=> Dethiobiotin + ADP + Orthophosphate (R12934, EC 6.3.3.3). Catalysed by bifunctional dethiobiotin synthetase / spermidine---8-amino-7-oxononanoate transaminase: PHYSODRAFT_258968.
* D-Ribose 5-phosphate + D-Glyceraldehyde 3-phosphate + L-Glutamine => Pyridoxal phosphate. D-Ribose 5-phosphate + D-Glyceraldehyde 3-phosphate + L-Glutamine <=> Pyridoxal phosphate + L-Glutamate + 3 H2O + Orthophosphate (R10089, EC 4.3.3.6). Catalysed by pyridoxal 5'-phosphate synthase pdxS subunit: PHYSODRAFT_354828; pyridoxal 5'-phosphate synthase pdxT subunit: PHYSODRAFT_484036.
* 7,8-Dihydroneopterin 3'-triphosphate => 7,8-Dihydroneopterin. 7,8-Dihydroneopterin 3'-triphosphate + 3 H2O <=> 7,8-Dihydroneopterin + 3 Orthophosphate (R04620, EC 3.1.3.1). Catalysed by alkaline phosphatase: PHYSODRAFT_475742, PHYSODRAFT_476501; alkaline phosphatase D: PHYSODRAFT_487247.
* Chorismate => 4-Amino-4-deoxychorismate. Chorismate + L-Glutamine <=> 4-Amino-4-deoxychorismate + L-Glutamate (R01716, EC 2.6.1.85). Catalysed by para-aminobenzoate synthetase: PHYSODRAFT_482159.
* Vitamin K1 epoxide => Phylloquinone. Phylloquinone + Oxidized dithiothreitol + H2O <=> Vitamin K1 epoxide + Dithiothreitol (R03511, EC 1.17.4.4). Catalysed by vitamin-K-epoxide reductase (warfarin-sensitive): PHYSODRAFT_472863.
* Phylloquinone => Phylloquinol. Phylloquinone + NADH + H+ <=> Phylloquinol + NAD+ (R03816, EC 1.6.5.2). Catalysed by NAD(P)H dehydrogenase (quinone): PHYSODRAFT_285972, PHYSODRAFT_285974, PHYSODRAFT_285975, PHYSODRAFT_285976, PHYSODRAFT_327921, PHYSODRAFT_491760, PHYSODRAFT_492858, PHYSODRAFT_500108, PHYSODRAFT_501475, PHYSODRAFT_503540.
* Heme => Heme O. Heme + H2O + trans,trans-Farnesyl diphosphate <=> Heme O + Diphosphate (R07411, EC 2.5.1.141). Catalysed by heme o synthase: PHYSODRAFT_540850.
* Heme O => Heme A. Heme O + H2O + 2 Acceptor <=> Heme A + 2 Reduced acceptor (R07412, EC 1.17.99.9). Catalysed by heme a synthase: PHYSODRAFT_360895, PHYSODRAFT_494417.
* GTP => 7,8-Dihydroneopterin 3'-triphosphate. GTP + H2O <=> 7,8-Dihydroneopterin 3'-triphosphate + Formate (R00424, EC 3.5.4.16). Catalysed by GTP cyclohydrolase IA: PHYSODRAFT_355289.
* 7,8-Dihydroneopterin 3'-triphosphate => 6-Pyruvoyltetrahydropterin. 7,8-Dihydroneopterin 3'-triphosphate <=> 6-Pyruvoyltetrahydropterin + Triphosphate (R04286, EC 4.2.3.12). Catalysed by dihydroneopterin triphosphate aldolase (PTPS-III) / 6-pyruvoyltetrahydropterin synthase: PHYSODRAFT_471775.
* 6-Pyruvoyltetrahydropterin => Tetrahydrobiopterin. Tetrahydrobiopterin + 2 NADP+ <=> 6-Pyruvoyltetrahydropterin + 2 NADPH + 2 H+ (R08208, EC 1.1.1.153). Catalysed by sepiapterin reductase: PHYSODRAFT_250051, PHYSODRAFT_498838.
* 2,3-Epoxymenaquinone => Menaquinone. 2,3-Epoxymenaquinone + Dithiothreitol <=> Menaquinone + Oxidized dithiothreitol + H2O (R09992, EC 1.17.4.4). Catalysed by vitamin-K-epoxide reductase (warfarin-sensitive): PHYSODRAFT_472863.
* Menaquinone => Menaquinol. Menaquinone + H+ + NADH <=> Menaquinol + NAD+ (R02964, EC 1.6.5.2). Catalysed by NAD(P)H dehydrogenase (quinone): PHYSODRAFT_285972, PHYSODRAFT_285974, PHYSODRAFT_285975, PHYSODRAFT_285976, PHYSODRAFT_327921, PHYSODRAFT_491760, PHYSODRAFT_492858, PHYSODRAFT_500108, PHYSODRAFT_501475, PHYSODRAFT_503540.
* NAD+ => NADP+. ATP + NAD+ <=> ADP + NADP+ (R00104, EC 2.7.1.23). Catalysed by NAD+ kinase: PHYSODRAFT_316150, PHYSODRAFT_467235.
* Dihydrofolate <=> Folate. Dihydrofolate + NAD+ <=> Folate + NADH + H+ (R02235, EC 1.5.1.3). Catalysed by dihydrofolate reductase / thymidylate synthase: PHYSODRAFT_555231.
* Folate => Tetrahydrofolate. Tetrahydrofolate + 2 NAD+ <=> Folate + 2 NADH + 2 H+ (R00937, EC 1.5.1.3). Catalysed by dihydrofolate reductase / thymidylate synthase: PHYSODRAFT_555231.
* Tetrahydrofolate <=> THF-L-glutamate. ATP + Tetrahydrofolate + L-Glutamate <=> ADP + Orthophosphate + THF-L-glutamate (R00942, EC 6.3.2.17). Catalysed by folylpolyglutamate synthase: PHYSODRAFT_560855; dihydrofolate synthase / folylpolyglutamate synthase: PHYSODRAFT_320963.
* Folate => Tetrahydrofolate. Tetrahydrofolate + 2 NADP+ <=> Folate + 2 NADPH + 2 H+ (R00940, EC 1.5.1.3). Catalysed by dihydrofolate reductase / thymidylate synthase: PHYSODRAFT_555231.
* Dihydrofolate <=> Folate. Dihydrofolate + NADP+ <=> Folate + NADPH + H+ (R02236, EC 1.5.1.3). Catalysed by dihydrofolate reductase / thymidylate synthase: PHYSODRAFT_555231.
* UDP-glucuronate <=> UDP-D-galacturonate (R01385, EC 5.1.3.6). Catalysed by UDP-glucuronate 4-epimerase: PHYSODRAFT_319943, PHYSODRAFT_356174.
* Enzyme N6-(dihydrolipoyl)lysine <=> Enzyme N6-(lipoyl)lysine. Enzyme N6-(dihydrolipoyl)lysine + NAD+ <=> Enzyme N6-(lipoyl)lysine + NADH + H+ (R07618, EC 1.8.1.4). Catalysed by dihydrolipoyl dehydrogenase: PHYSODRAFT_556052.
* Pyridoxal <=> Pyridoxal phosphate. ATP + Pyridoxal <=> ADP + Pyridoxal phosphate (R00174, EC 2.7.1.35). Catalysed by pyridoxine kinase: PHYSODRAFT_292869.
* L-Methionine => S-Adenosyl-L-methionine. Orthophosphate + Diphosphate + S-Adenosyl-L-methionine <=> ATP + L-Methionine + H2O (R00177, EC 2.5.1.6). Catalysed by S-adenosylmethionine synthetase: PHYSODRAFT_285996.
* Nicotinate => Nicotinate D-ribonucleotide. Nicotinate D-ribonucleotide + Diphosphate + ADP + Orthophosphate <=> Nicotinate + 5-Phospho-alpha-D-ribose 1-diphosphate + ATP + H2O + H+ (R01724, EC 6.3.4.21). Catalysed by nicotinate phosphoribosyltransferase: PHYSODRAFT_351223.
* Cob(I)alamin => Cobamide coenzyme. ATP + Cob(I)alamin <=> Triphosphate + Cobamide coenzyme (R01492, EC 2.5.1.17). Catalysed by cob(I)alamin adenosyltransferase: PHYSODRAFT_285842.
* Pyridoxine <=> Pyridoxine phosphate. ATP + Pyridoxine <=> ADP + Pyridoxine phosphate (R01909, EC 2.7.1.35). Catalysed by pyridoxine kinase: PHYSODRAFT_292869.
* Retinol <=> Retinal. Retinol + NAD+ <=> Retinal + NADH + H+ (R02124, EC 1.1.1.105). Catalysed by all-trans-retinol dehydrogenase (NAD+): PHYSODRAFT_337099, PHYSODRAFT_563134, PHYSODRAFT_563395.
* 3-(4-Hydroxyphenyl)pyruvate => Homogentisate. 3-(4-Hydroxyphenyl)pyruvate + Oxygen <=> Homogentisate + CO2 (R02521, EC 1.13.11.27). Catalysed by 4-hydroxyphenylpyruvate dioxygenase: PHYSODRAFT_539872.
* L-Cysteine => [Enzyme]-S-sulfanylcysteine. [Enzyme]-cysteine + L-Cysteine <=> [Enzyme]-S-sulfanylcysteine + L-Alanine (R07460, EC 2.8.1.7). Catalysed by cysteine desulfurase: PHYSODRAFT_546004.
* THF-polyglutamate <=> THF-polyglutamate. ATP + THF-polyglutamate(n) + L-Glutamate <=> ADP + Orthophosphate + THF-polyglutamate(n+1) (R04241, EC 6.3.2.17). Catalysed by folylpolyglutamate synthase: PHYSODRAFT_560855; dihydrofolate synthase / folylpolyglutamate synthase: PHYSODRAFT_320963.
* THF-polyglutamate => Tetrahydrofolate. THF-polyglutamate + (n-1) H2O <=> Tetrahydrofolate + (n-1) L-Glutamate (R04242, EC 3.4.19.9). Catalysed by gamma-glutamyl hydrolase: PHYSODRAFT_359609.

Modules complete in this genome:
* Adenine ribonucleotide biosynthesis, IMP => ADP,ATP (M00049)
* Pyrimidine ribonucleotide biosynthesis, UMP => UDP/UTP,CDP/CTP (M00052)
* Biotin biosynthesis, pimeloyl-ACP/CoA => biotin (M00123)
* Tetrahydrofolate biosynthesis, mediated by PTPS, GTP => THF (M00841)
* Lipoic acid biosynthesis, plants and bacteria, octanoyl-ACP => dihydrolipoyl-E2/H (M00881)
* Pyridoxal phosphate biosynthesis, R5P + glyceraldehyde-3P + glutamine => pyridoxal-P (M00916)
